Amino sugar and nucleotide sugar metabolism in an organism or community that the file does not name
Subsystem of iCTH775 (maranasgroup/iCTH669), a genome-scale metabolic model of an organism or community that the file does not name. It holds 6 reactions and 7 genes.
The model file names no subsystems; reactions are grouped by the subsystem or pathway that their identifiers have in BiGG, VMH, KEGG or MetaCyc, so a group may be only a fragment of its pathway.

1. UDP-glucuronate 5-epimerase, EC 5.1.3.12
   UDPglucuronate_c ⇌ UDP-L-iduronate  (cytosol)
   Genes: CLO1313_RS10115_CDS_1 [CLO1313_RS10115] or CLO1313_RS04570_CDS_1 [CLO1313_RS04570]
   KEGG R01387

2. CTP:N-glycoloylneuraminate cytidylyltransferase, EC 2.7.7.43
   NeuNGc + CTP_c → CMP-NeuNGc + PPi_c  (cytosol)
   Genes: CLO1313_RS01160_CDS_1 [CLO1313_RS01160]
   KEGG R04215; MetaNetX MNXR15600

3. UTP:N-acetyl-alpha-D-glucosamine-1-phosphate uridylyltransferase, EC 2.7.7.23
   N Acetyl D glucosamine1 phosphate c + UTP_c + H plus c → PPi_c + UDP N acetylglucosamine c  (cytosol)
   Genes: CLO1313_RS01110_CDS_1 [CLO1313_RS01110]
   Rhea 13509, 13510, 13511, 13512; KEGG R00416; MetaNetX MNXR5200

4. UDP-N-acetylmuramate:NAD+ oxidoreductase, EC 1.1.1.158
   H plus c + NADH_c + UDP N acetylglucosamine enolpyruvate c → NAD_c + UDP MurNAc c  (cytosol)
   Genes: CLO1313_RS10735_CDS_1 [CLO1313_RS10735]
   KEGG R03191; MetaNetX MNXR56251

5. UDP-N-acetyl-D-galactosamine dehydrogenase, EC 1.1.1.-
   H2O_c + 2 NAD_c + UDP N acetyl D galactosamine c ⇌ 3 H plus c + 2 NADH_c + UDP N acetyl D galactosaminuronic acid c  (cytosol)
   Genes: CLO1313_RS15260_CDS_1 [CLO1313_RS15260]
   KEGG R06894; MetaNetX MNXR60312

6. CDP 4 dehydro 6 deoxyglucose reductase (NADP), EC 1.17.1.1
   CDP 4 dehydro 6 deoxy D glucose c + H plus c + NADPH_c → CDP 4 dehydro 3 6 dideoxy D glucose c + H2O_c + NADP_c  (cytosol)
   Genes: CLO1313_RS00755_CDS_1 [CLO1313_RS00755]
   Rhea 19657, 19658, 19659, 19660; KEGG R03392; MetaNetX MNXR15327

Genes: CLO1313_RS01110_CDS_1, CLO1313_RS10115_CDS_1, CLO1313_RS04570_CDS_1, CLO1313_RS10735_CDS_1, CLO1313_RS00755_CDS_1, CLO1313_RS01160_CDS_1, CLO1313_RS15260_CDS_1